Organism: Mus musculus
Category: Metabolic

## Summary
A triglyceride (TG, triacylglycerol, TAG, or triacylglyceride) is an ester derived from glycerol and three fatty acids. Triglycerides are the main constituents of body fat in humans and other animals, as well as vegetable fat. They are also present in the blood to enable the bidirectional transference of adipose fat and blood glucose from the liver, and are a major component of human skin oils (Wikipedia). De novo biosynthesis of triglycerides is also known as the phosphatidic acid pathway, and it is mainly associated with the liver and adipose tissue. All membrane-localized enzymes are coloured dark green in the image. First, dihydroxyacetone phosphate (or glycerone phosphate) from glycolysis is used by the cytosolic enzyme glycerol-3-phosphate dehydrogenase [NAD(+)] to synthesize sn-glycerol 3-phosphate. Second, the mitochondrial outer membrane enzyme glycerol-3-phosphate acyltransferase esterifies an acyl-group to the sn-1 position of sn-glycerol 3-phosphate to form 1-acyl-sn-glycerol 3-phosphate (lysophosphatidic acid or LPA). The next three steps are localized to the endoplasmic reticulum membrane. The enzyme 1-acyl-sn-glycerol-3-phosphate acyltransferase converts LPA into phosphatidic acid (1,2-diacyl-sn-glycerol 3-phosphate) by esterifying an acyl-group to the sn-2 position of the glycerol backbone. Next, magnesium-dependent phosphatidate phosphatase catalyzes the conversion of phosphatidic acid into diacylglycerol. Last, the enzyme diacylglycerol O-acyltransferase synthesizes triacylglycerol from diacylglycerol and a fatty acyl-CoA.

## Proteins
Diacylglycerol O-acyltransferase 1 (Dgat1, Q9Z2A7); Glycerol-3-phosphate acyltransferase 1, mitochondrial (Gpam, Q61586); Phosphatidate phosphatase LPIN1 (Lpin1, Q91ZP3); 1-acyl-sn-glycerol-3-phosphate acyltransferase beta (Agpat2, Q8K3K7); Glycerol-3-phosphate dehydrogenase [NAD(+)], cytoplasmic (Gpd1, P13707)

## Metabolites
Anteisoheptadecanoyl-CoA; Coenzyme A; DG(21:0/a-17:0/0:0); Dihydroxyacetone phosphate; Glycerol 3-phosphate; Heneicosanoyl-CoA; Hydrogen Ion; Isoheptadecanoyl-CoA; LPA(21:0/0:0); NAD; NADH; PA(21:0/a-17:0); Phosphate; TG(21:0/a-17:0/i-17:0); Water

## Reactions
1. NADH + Dihydroxyacetone phosphate + Hydrogen Ion => NAD + Glycerol 3-phosphate; enzyme: Glycerol-3-phosphate dehydrogenase [NAD(+)], cytoplasmic (Gpd1)
2. Heneicosanoyl-CoA + Glycerol 3-phosphate => Coenzyme A + LPA(21:0/0:0); enzyme: Glycerol-3-phosphate acyltransferase 1, mitochondrial (Gpam)
3. Transport: LPA(21:0/0:0) [Mitochondrial Outer Membrane] => LPA(21:0/0:0) [Endoplasmic Reticulum Membrane]
4. Anteisoheptadecanoyl-CoA + LPA(21:0/0:0) => Coenzyme A + PA(21:0/a-17:0); enzyme: 1-acyl-sn-glycerol-3-phosphate acyltransferase beta (Agpat2)
5. Water + PA(21:0/a-17:0) => DG(21:0/a-17:0/0:0) + Phosphate; enzyme: Phosphatidate phosphatase LPIN1 (Lpin1)
6. DG(21:0/a-17:0/0:0) + Isoheptadecanoyl-CoA => TG(21:0/a-17:0/i-17:0) + Coenzyme A; enzyme: Diacylglycerol O-acyltransferase 1 (Dgat1)

## Linked pathways
Glycolysis via Dihydroxyacetone phosphate

Pathway: De Novo Triacylglycerol Biosynthesis TG(21:0/a-17:0/i-17:0) (SMP0102336, PW103376)